Degradation of aromatic compounds - Grimontia hollisae
KEGG pathway gho01220
Organism: Grimontia hollisae (Prokaryotes > Bacteria > other Gammaproteobacteria > Grimontia)
Projected from a reference pathway through KEGG orthologs, so not all of it need apply to this organism.
Class: Pathway map

Microorganisms are known to be capable of degrading diverse chemical substances including man-made chemicals in the environment that are mostly aromatic compounds. This diagram illustrates combination patterns of reaction modules for biodegradation of aromatic compounds, consisting of three main types of ring dihydroxylation modules, followed by meta- or ortho-cleavage modules, together with an optional preprocessing module for converting methyl group to carboxyl group on the aromatic ring.

## Reactions
4-Hydroxy-2-oxopentanoate => Pyruvate + Acetaldehyde. Acetaldehyde + Pyruvate <=> 4-Hydroxy-2-oxopentanoate (R00750, EC 4.1.3.39). Catalysed by 4-hydroxy 2-oxovalerate aldolase: AL542_05035.
Acetaldehyde => Acetyl-CoA. Acetaldehyde + CoA + NAD+ <=> Acetyl-CoA + NADH + H+ (R00228, EC 1.2.1.10). Catalysed by acetaldehyde dehydrogenase / alcohol dehydrogenase: AL542_04110.
5-Carboxymethyl-2-hydroxymuconate <=> 5-Carboxy-2-oxohept-3-enedioate (R04379, EC 5.3.3.10). Catalysed by 5-carboxymethyl-2-hydroxymuconate isomerase: AL542_08560.
Phenol => 4-Hydroxybenzoate. 4-Hydroxybenzoate <=> Phenol + CO2 (R01238, EC 4.1.1.61). Catalysed by flavin prenyltransferase: AL542_11585.
1-Hydroxymethylnaphthalene => 1-Naphthaldehyde. 1-Hydroxymethylnaphthalene + NAD+ <=> 1-Naphthaldehyde + NADH + H+ (R06917, EC 1.1.1.1). Catalysed by S-(hydroxymethyl)glutathione dehydrogenase / alcohol dehydrogenase: AL542_05950; acetaldehyde dehydrogenase / alcohol dehydrogenase: AL542_04110; alcohol dehydrogenase: AL542_02345.
(2-Naphthyl)methanol => 2-Naphthaldehyde. (2-Naphthyl)methanol + NAD+ <=> 2-Naphthaldehyde + NADH + H+ (R06927, EC 1.1.1.1). Catalysed by S-(hydroxymethyl)glutathione dehydrogenase / alcohol dehydrogenase: AL542_05950; acetaldehyde dehydrogenase / alcohol dehydrogenase: AL542_04110; alcohol dehydrogenase: AL542_02345.
